Nucleotide salvage pathway in Staphylococcus aureus M0077
Subsystem of AGORA2 Staphylococcus aureus M0077, a genome-scale metabolic model of Staphylococcus aureus M0077, version 2.01. It holds 4 reactions and 4 genes.

1. Adenine Phosphoribosyltransferase (ADPT), EC 2.4.2.7, 2.4.2.8
   Adenine + 5-Phospho-alpha-D-ribose 1-diphosphate → AMP + Diphosphate  (cytosol)
   Genes: UG1_RS14885

2. Guanine Phosphoribosyltransferase (GUAPRT), EC 2.4.2.22, 2.4.2.7, 2.4.2.8
   Guanine + 5-Phospho-alpha-D-ribose 1-diphosphate → GMP + Diphosphate  (cytosol)
   Genes: UG1_RS09145

3. Hypoxanthine Phosphoribosyltransferase (Hypoxanthine) (HXPRT), EC 2.4.2.8
   Hypoxanthine + 5-Phospho-alpha-D-ribose 1-diphosphate → IMP + Diphosphate  (cytosol)
   Genes: UG1_RS09145

4. uracil phosphoribosyltransferase (UPPRT), EC 2.4.2.9
   5-Phospho-alpha-D-ribose 1-diphosphate + uracil → Diphosphate + UMP  (cytosol)
   Genes: (UG1_RS17460 or UG1_RS12465) and UG1_RS12465